Pseudomonas putida KT2440 (brsynth/rptools): metacyc:nicotinate degradation I
Organism: Pseudomonas putida KT2440
5 reactions.

1. RFE8EF7E1, EC 1.14.13.114
   2 H(+) + NADH + O2 + 6-hydroxynicotinate → CO2 + H2O + NAD(+) + 2,5-dihydroxypyridine  (cytoplasm)

2. R44F95782, EC 1.13.11.9
   O2 + 2,5-dihydroxypyridine → H(+) + N-formylmaleamate  (cytoplasm)

3. R40DD39C0, EC 3.5.1.106
   H2O + N-formylmaleamate → H(+) + formate + maleamate  (cytoplasm)

4. R485A5F40, EC 3.5.1.107
   H2O + maleamate → maleate + NH4(+)  (cytoplasm)

5. R29E43110, EC 5.2.1.1
   maleate ⇌ fumarate  (cytoplasm)